Citrate cycle (TCA cycle) in Lacticaseibacillus rhamnosus
Subsystem of Lactobacillus rhamnosus strain IBL027 (Tjmoutinho/Lactobacillus), a genome-scale metabolic model of Lacticaseibacillus rhamnosus. It holds 3 reactions and 2 genes.
The model file names no subsystems; reactions are grouped by the subsystem or pathway that their identifiers have in BiGG, VMH, KEGG or MetaCyc, so a group may be only a fragment of its pathway.

reaction | equation | compartment | EC | gene rule | PMID
rxn00799_c: (S)-malate hydro-lyase (fumarate-forming) | L-Malate <-> H2O + Fumarate | cytosol | 4.2.1.2 | 47715_._311_._peg_._1751 | -
rxn02376_c: 3-Carboxy-1-hydroxypropyl-ThPP:lipoamde | Lipoamide + 3-Carboxy-1-hydroxypropyl-ThPP <-> TPP + S-Succinyldihydrolipoamide | cytosol | 1.2.4.2 | 47715_._311_._peg_._2678 | -
rxn00441_c: 2-Oxoglutarate:Thiamin diphosphate 2-oxidoreductase(decarboxylating | 2-Oxoglutarate + TPP + H+ -> CO2 + 3-Carboxy-1-hydroxypropyl-ThPP | cytosol | 1.2.4.2 | 47715_._311_._peg_._2678 | -

Genes: 47715_._311_._peg_._2678, 47715_._311_._peg_._1751